Carbon fixation pathways in prokaryotes in Mycobacterium tuberculosis KZN 4207
Subsystem of Path2Models BMID000000141984, a genome-scale metabolic model of Mycobacterium tuberculosis KZN 4207. It holds 31 reactions and 121 genes.
The model assigns no subsystems; reactions are grouped by the KEGG pathway of their KEGG reaction, so a group may be only a fragment of its pathway. Arrows are two-way because the pipeline did not curate directions.

1. Succinate:CoA ligase (ADP-forming), EC 6.2.1.4, 6.2.1.5
   ADP + phosphate + succinyl-CoA(5-) <=> CoA + succinate(2-) + ATP  (intracellular)
   Genes: TBSG_03057 or TBSG_03058

2. Succinate:(acceptor) oxidoreductase, EC 1.3.5.1, 1.3.99.1
   H(+) + succinate(2-) + FAD <=> H(+) + FADH2 + fumarate(2-)  (intracellular)
   Genes: TBSG_00252 or TBSG_00253 or TBSG_02435 or TBSG_02436 or TBSG_02437 or TBSG_02438 or TBSG_03388 or TBSG_03389 or TBSG_03390 or TBSG_03391

3. (S)-malate hydro-lyase (fumarate-forming), EC 4.2.1.2
   H2O + fumarate(2-) <=> (S)-malate  (intracellular)
   Genes: TBSG_02902 or MetaCyc_GH4Y_2939_MONOMER

4. (S)-malate:NAD+ oxidoreductase, EC 1.1.1.299, 1.1.1.37, 1.1.1.38
   H(+) + NADH(2-) + oxaloacetate <=> NAD(+) + (S)-malate  (intracellular)
   Genes: TBSG_02755 or MetaCyc_GH4Y_2792_MONOMER

5. succinyl-CoA:malate CoA-transferase, EC 2.8.3.-
   succinyl-CoA(5-) + (S)-malate <=> (S)-malyl-CoA + succinate(2-)  (intracellular)
   Genes: TBSG_03057 or TBSG_03058

6. (S)-3-Hydroxybutanoyl-CoA:NAD+ oxidoreductase, EC 1.1.1.157, 1.1.1.211, 1.1.1.35
   H(+) + NADH(2-) + acetoacetyl-CoA(4-) <=> (S)-3-hydroxybutanoyl-CoA(4-) + NAD(+)  (intracellular)
   Genes: TBSG_03150 or TBSG_00475 or TBSG_02292

7. (S)-3-Hydroxybutanoyl-CoA hydro-lyase, EC 4.2.1.-, 4.2.1.116, 4.2.1.17, 4.2.1.55
   H2O + crotonoyl-CoA(4-) <=> (S)-3-hydroxybutanoyl-CoA(4-)  (intracellular)
   Genes: TBSG_00225 or TBSG_00461 or TBSG_00645 or TBSG_00690 or TBSG_00692 or TBSG_00935 or TBSG_01150 or TBSG_01305 or TBSG_01498 or TBSG_02067 or TBSG_02521 or TBSG_02856 or TBSG_02857 or TBSG_02933 or TBSG_02934 or TBSG_03037 or TBSG_03104 or TBSG_03150 or TBSG_03447 or TBSG_03448 or TBSG_03582 or TBSG_03616 or TBSG_03844 or MetaCyc_GH4Y_228_MONOMER or MetaCyc_GH4Y_465_MONOMER or MetaCyc_GH4Y_650_MONOMER or MetaCyc_GH4Y_698_MONOMER or MetaCyc_GH4Y_700_MONOMER or MetaCyc_GH4Y_949_MONOMER or MetaCyc_GH4Y_1167_MONOMER or MetaCyc_GH4Y_1322_MONOMER or MetaCyc_GH4Y_1521_MONOMER or MetaCyc_GH4Y_2097_MONOMER or MetaCyc_GH4Y_2553_MONOMER or MetaCyc_GH4Y_2893_MONOMER or MetaCyc_GH4Y_2894_MONOMER or MetaCyc_GH4Y_2898_MONOMER or MetaCyc_GH4Y_2899_MONOMER or MetaCyc_GH4Y_2970_MONOMER or MetaCyc_GH4Y_2971_MONOMER or MetaCyc_GH4Y_3077_MONOMER or MetaCyc_GH4Y_3145_MONOMER or MetaCyc_GH4Y_3489_MONOMER or MetaCyc_GH4Y_3624_MONOMER or MetaCyc_GH4Y_3658_MONOMER or MetaCyc_GH4Y_3892_MONOMER

8. 5-methyltetrahydrofolate:NAD+ oxidoreductase, EC 1.5.1.20
   H(+) + NADH(2-) + (6R)-5,10-methylenetetrahydrofolate <=> 5-methyltetrahydrofolate(2-) + NAD(+)  (intracellular)
   Genes: MetaCyc_GH4Y_1899_MONOMER

9. isocitrate hydro-lyase (cis-aconitate-forming), EC 4.2.1.3
   H2O + cis-aconitate(3-) <=> isocitrate(3-)  (intracellular)
   Genes: TBSG_02517

10. Isocitrate:NADP+ oxidoreductase (decarboxylating), EC 1.1.1.42
   CO(2) + 2-oxoglutarate + NADPH <=> NADP(+) + isocitrate(3-)  (intracellular)
   Genes: TBSG_00066 or TBSG_03411

11. 3-oxopropanoate:NADP+ oxidoreductase (CoA-malonylating), EC 1.2.1.-, 1.2.1.18, 1.2.1.75
   H(+) + malonyl-CoA(5-) + NADPH <=> CoA + 3-oxopropanoate + NADP(+)  (intracellular)
   Genes: TBSG_00771

12. 5,10-methylenetetrahydrofolate:NADP+ oxidoreductase, EC 1.5.1.5
   (6R)-5,10-methylenetetrahydrofolate + NADP(+) <=> (6R)-5,10-methenyltetrahydrofolate + NADPH  (intracellular)
   Genes: TBSG_03430 or MetaCyc_GH4Y_3472_MONOMER

13. 5,10-Methenyltetrahydrofolate 5-hydrolase (decyclizing), EC 3.5.4.9, 6.3.4.3
   H2O + (6R)-5,10-methenyltetrahydrofolate <=> H(+) + 10-formyltetrahydrofolate(2-)  (intracellular)
   Genes: TBSG_03430 or MetaCyc_GH4Y_3472_MONOMER

14. Formate:tetrahydrofolate ligase (ADP-forming), EC 3.5.4.9, 6.3.4.3
   ATP + formate + (6S)-5,6,7,8-tetrahydrofolate <=> 10-formyltetrahydrofolate(2-) + ADP + phosphate  (intracellular)
   Genes: TBSG_00392 or TBSG_03052 or TBSG_03053

15. citrate hydro-lyase (cis-aconitate-forming), EC 4.2.1.3, 4.2.1.4
   H2O + cis-aconitate(3-) <=> citrate  (intracellular)
   Genes: TBSG_02517

16. acetyl-CoA:oxaloacetate C-acetyltransferase [(pro-S)-carboxymethyl-forming, ADP-phosphorylating], EC 2.3.3.8, 4.1.3.6
   CoA + citrate + ATP <=> acetyl-CoA(4-) + oxaloacetate + ADP + phosphate  (intracellular)
   Genes: TBSG_02867 or TBSG_03112 or TBSG_03119 or TBSG_00898 or TBSG_01484

17. Acetate:CoA ligase (AMP-forming), EC 6.2.1.1
   diphosphate(3-) + AMP + acetyl-CoA(4-) <=> CoA + acetate + ATP  (intracellular)
   Genes: TBSG_03733 or MetaCyc_GH4Y_3776_MONOMER

18. ATP:acetate phosphotransferase, EC 2.7.2.1, 2.7.2.15
   acetyl phosphate(2-) + ADP <=> acetate + ATP  (intracellular)
   Genes: TBSG_00413 or MetaCyc_GH4Y_417_MONOMER

19. Acetyl-CoA:acetyl-CoA C-acetyltransferase, EC 2.3.1.16, 2.3.1.9
   CoA + acetoacetyl-CoA(4-) <=> 2 acetyl-CoA(4-)  (intracellular)
   Genes: TBSG_00248 or TBSG_02138 or TBSG_02669 or TBSG_02863 or TBSG_02929 or TBSG_03095 or TBSG_03151 or TBSG_03589 or TBSG_03612 or TBSG_03622

20. acetyl-CoA:phosphate acetyltransferase, EC 2.3.1.8
   CoA + acetyl phosphate(2-) <=> acetyl-CoA(4-) + phosphate  (intracellular)
   Genes: TBSG_00412 or MetaCyc_GH4Y_416_MONOMER

21. Acetyl-CoA:carbon-dioxide ligase (ADP-forming), EC 6.4.1.2
   H(+) + malonyl-CoA(5-) + ADP + phosphate <=> acetyl-CoA(4-) + ATP + bicarbonate  (intracellular)
   Genes: TBSG_03105 or TBSG_01481 or TBSG_03356

22. Pyruvate:carbon-dioxide ligase (ADP-forming), EC 6.4.1.1
   pyruvate + ATP + bicarbonate <=> H(+) + oxaloacetate + ADP + phosphate  (intracellular)
   Genes: TBSG_01010

23. phosphate:oxaloacetate carboxy-lyase (adding phosphate;phosphoenolpyruvate-forming), EC 4.1.1.31
   H(+) + oxaloacetate + phosphate <=> CO(2) + H2O + phosphoenolpyruvate  (intracellular)
   Genes: TBSG_00214

24. 2-oxoglutarate:ferredoxin oxidoreductase (decarboxylating), EC 1.2.7.3
   2 H(+) + CO(2) + 2 reduced ferredoxin + succinyl-CoA(5-) <=> CoA + 2 oxidized ferredoxin + 2-oxoglutarate  (intracellular)
   Genes: TBSG_01528 or TBSG_01529 or TBSG_00469 or TBSG_00815 or TBSG_01777 or TBSG_03374

25. carbon-monoxide,water:ferredoxin oxidoreductase, EC 1.2.7.4
   CO(2) + reduced ferredoxin <=> oxidized ferredoxin + H2O + carbon monoxide(1+)  (intracellular)
   Genes: TBSG_00380 or TBSG_00381 or TBSG_00382

26. pyruvate:ferredoxin 2-oxidoreductase (CoA-acetylating), EC 1.2.7.-, 1.2.7.1
   H(+) + CO(2) + reduced ferredoxin + acetyl-CoA(4-) <=> CoA + oxidized ferredoxin + pyruvate  (intracellular)
   Genes: TBSG_00469 or TBSG_00815 or TBSG_01485 or TBSG_01486 or TBSG_01487 or TBSG_01749 or TBSG_03167 or TBSG_03374

27. ATP:pyruvate,phosphate phosphotransferase, EC 2.7.9.1
   pyruvate + ATP + phosphate <=> H(+) + diphosphate(3-) + AMP + phosphoenolpyruvate  (intracellular)
   Genes: TBSG_02871 or MetaCyc_GH4Y_2908_MONOMER

28. ATP:pyruvate,water phosphotransferase, EC 2.7.9.2
   H2O + pyruvate + ATP <=> 2 H(+) + AMP + phosphoenolpyruvate + phosphate  (intracellular)
   Genes: TBSG_02389

29. Propanoyl-CoA:carbon-dioxide ligase (ADP-forming), EC 6.4.1.3
   H(+) + (S)-methylmalonyl-CoA(5-) + ADP + phosphate <=> ATP + bicarbonate + propionyl-CoA(4-)  (intracellular)
   Genes: TBSG_03035 or TBSG_03351

30. (R)-Methylmalonyl-CoA CoA-carbonylmutase, EC 5.4.99.2
   succinyl-CoA(5-) <=> (R)-methylmalonyl-CoA(5-)  (intracellular)
   Genes: TBSG_02498 or TBSG_02499

31. 3-Hydroxypropionyl-CoA hydro-lyase, EC 4.2.1.116, 4.2.1.17
   H2O + acryloyl-CoA(4-) <=> 3-hydroxypropanoyl-CoA(4-)  (intracellular)
   Genes: TBSG_00225 or TBSG_00461 or TBSG_00645 or TBSG_00690 or TBSG_00692 or TBSG_00935 or TBSG_01150 or TBSG_01305 or TBSG_01498 or TBSG_02067 or TBSG_02521 or TBSG_02856 or TBSG_02857 or TBSG_02933 or TBSG_02934 or TBSG_03037 or TBSG_03104 or TBSG_03150 or TBSG_03447 or TBSG_03448 or TBSG_03582 or TBSG_03616 or TBSG_03844